# Biosynthesis of amino acids - Micromonospora cynarisoli HUAS LYJ1
KEGG pathway mcyn01230
Organism: Micromonospora cynarisoli HUAS LYJ1
The steps and any description are KEGG's general ones. This genome's genes are matched to them by orthology.
Only part of this genome's gene assignments is listed here.
Class: Pathway map

This map presents a modular architecture of the biosynthesis pathways of twenty amino acids, which may be viewed as consisting of the core part and its extensions. The core part is the KEGG module for conversion of three-carbon compounds from glyceraldehyde-3P to pyruvate, together with the pathways around serine and glycine. This KEGG module is the most conserved one in the KEGG MODULE database and is found in almost all the completely sequenced genomes. The extensions are the pathways containing the reaction modules RM001, RM033, RM032, and RM002 for biosynthesis of branched-chain amino acids (left) and basic amino acids (bottom), and the pathways for biosynthesis of histidine and aromatic amino acids (top right). It is interesting to note that the so-called essential amino acids that cannot be synthesized in human and other organisms generally appear in these extensions. Furthermore, the bottom extension of basic amino acids appears to be most divergent containing multiple pathways for lysine biosynthesis and multiple gene sets for arginine biosynthesis.

Reactions:
  Pyruvate => (S)-2-Acetolactate. (S)-2-Acetolactate + CO2 <=> 2 Pyruvate (R00226, EC 2.2.1.6). Catalysed by acetolactate synthase I/III small subunit: ilvN (Q2K16_27755).
  2-Oxobutanoate => (S)-2-Aceto-2-hydroxybutanoate. Pyruvate + 2-Oxobutanoate <=> (S)-2-Aceto-2-hydroxybutanoate + CO2 (R08648, EC 2.2.1.6). Catalysed by acetolactate synthase I/III small subunit: ilvN.
  (2S,4S)-4-Hydroxy-2,3,4,5-tetrahydrodipicolinate => 2,3,4,5-Tetrahydrodipicolinate. 2,3,4,5-Tetrahydrodipicolinate + NAD+ + H2O <=> (2S,4S)-4-Hydroxy-2,3,4,5-tetrahydrodipicolinate + NADH + H+ (R04198, EC 1.17.1.8). Catalysed by 4-hydroxy-tetrahydrodipicolinate reductase: dapB (Q2K16_28725).
  (2S,4S)-4-Hydroxy-2,3,4,5-tetrahydrodipicolinate => 2,3,4,5-Tetrahydrodipicolinate. 2,3,4,5-Tetrahydrodipicolinate + NADP+ + H2O <=> (2S,4S)-4-Hydroxy-2,3,4,5-tetrahydrodipicolinate + NADPH + H+ (R04199, EC 1.17.1.8). Catalysed by 4-hydroxy-tetrahydrodipicolinate reductase: dapB.
  LL-2,6-Diaminoheptanedioate <=> meso-2,6-Diaminoheptanedioate (R02735, EC 5.1.1.7). Catalysed by diaminopimelate epimerase: dapF (Q2K16_29070).
  2,3,4,5-Tetrahydrodipicolinate => N-Succinyl-2-L-amino-6-oxoheptanedioate. Succinyl-CoA + 2,3,4,5-Tetrahydrodipicolinate + H2O <=> CoA + N-Succinyl-2-L-amino-6-oxoheptanedioate (R04365, EC 2.3.1.117). Catalysed by 2,3,4,5-tetrahydropyridine-2,6-dicarboxylate N-succinyltransferase: dapD (Q2K16_15395).
  N-Acetyl-L-glutamate => N-Acetyl-L-glutamate 5-phosphate. ATP + N-Acetyl-L-glutamate <=> ADP + N-Acetyl-L-glutamate 5-phosphate (R02649, EC 2.7.2.8). Catalysed by acetylglutamate kinase: argB (Q2K16_31845).
  N-Acetyl-L-glutamate 5-phosphate => N-Acetyl-L-glutamate 5-semialdehyde. N-Acetyl-L-glutamate 5-semialdehyde + Orthophosphate + NADP+ <=> N-Acetyl-L-glutamate 5-phosphate + NADPH + H+ (R03443, EC 1.2.1.38). Catalysed by N-acetyl-gamma-glutamyl-phosphate reductase: argC (Q2K16_31835).
  L-Citrulline + L-Aspartate => N-(L-Arginino)succinate. ATP + L-Citrulline + L-Aspartate <=> AMP + Diphosphate + N-(L-Arginino)succinate (R01954, EC 6.3.4.5). Catalysed by argininosuccinate synthase: argG (Q2K16_10005).
  2-Dehydro-3-deoxy-D-arabino-heptonate 7-phosphate => 3-Dehydroquinate. 2-Dehydro-3-deoxy-D-arabino-heptonate 7-phosphate <=> 3-Dehydroquinate + Orthophosphate (R03083, EC 4.2.3.4). Catalysed by 3-dehydroquinate synthase: aroB (Q2K16_31615).
  Glycerone phosphate <=> D-Glyceraldehyde 3-phosphate. D-Glyceraldehyde 3-phosphate <=> Glycerone phosphate (R01015, EC 5.3.1.1). Catalysed by triosephosphate isomerase (TIM): tpiA (Q2K16_10415).
  Phosphoenolpyruvate => Pyruvate. ATP + Pyruvate <=> ADP + Phosphoenolpyruvate (R00200, EC 2.7.1.40). Catalysed by pyruvate kinase: pyk (Q2K16_10820).
  L-Threonine => 2-Oxobutanoate. L-Threonine <=> 2-Oxobutanoate + Ammonia (R00996, EC 4.3.1.19). Catalysed by threonine dehydratase: ilvA (Q2K16_26045).
  L-Methionine => S-Adenosyl-L-methionine. Orthophosphate + Diphosphate + S-Adenosyl-L-methionine <=> ATP + L-Methionine + H2O (R00177, EC 2.5.1.6). Catalysed by S-adenosylmethionine synthetase: metK (Q2K16_31700).
  L-Serine + L-Homocysteine => L-Cystathionine. L-Serine + L-Homocysteine <=> L-Cystathionine + H2O (R01290, EC 4.2.1.22). Catalysed by cystathionine beta-synthase: Q2K16_00325.
  L-Histidinol phosphate => L-Histidinol. L-Histidinol phosphate + H2O <=> L-Histidinol + Orthophosphate (R03013, EC 3.1.3.15). Catalysed by histidinol-phosphatase: hisN (Q2K16_15005).
  L-Serine => Pyruvate. L-Serine <=> Pyruvate + Ammonia (R00220, EC 4.3.1.19). Catalysed by threonine dehydratase: ilvA.

Modules complete in this genome:
  Isoleucine biosynthesis, threonine => 2-oxobutanoate => isoleucine (M00570)
